Organism: Capnocytophaga sputigena
Category: Metabolite Pathway / Metabolic
Propagated by homology from SMP0653530

## Description
The metabolism of 1-Acyl-sn-glycero-3-phosphoethanolamine compounds represents a tightly coordinated sequence of biosynthetic and degradative processes that connect lipid metabolism with central carbon pathways such as glycolysis. The pathway typically begins with the formation of glycerol 3-phosphate, generated through the NADPH-dependent reduction of dihydroxyacetone phosphate (DHAP) by glycerol-3-phosphate dehydrogenase, linking the lipid pathway to glycolytic intermediates. This glycerol 3-phosphate then serves as a foundational scaffold for phospholipid biosynthesis. In the first acylation step, glycerol-3-phosphate acyltransferase transfers an acyl group from a corresponding acyl-CoA (such as lauroyl-, myristoyl-, or palmitoyl-CoA) to the sn-1 position, producing a lysophosphatidic acid (LysoPA) species. A second acyl chain, typically unsaturated, is added at the sn-2 position by 1-acylglycerol-3-phosphate O-acyltransferase, forming a fully acylated phosphatidic acid (PA). This PA is then activated by CDP-diglyceride synthetase using cytidine triphosphate (CTP) to yield CDP-diacylglycerol (CDP-DG), a key intermediate in the biosynthesis of phospholipids. Through the action of phosphatidylserine synthase, L-serine is incorporated to form phosphatidylserine (PS), which is subsequently decarboxylated by phosphatidylserine decarboxylase to produce phosphatidylethanolamine (PE). This PE can then undergo N-acylation of its ethanolamine headgroup, catalyzed by phospholipase A1, which transfers an additional acyl group (often saturated) from an acyl-CoA to form 1-Acyl-sn-glycero-3-phosphoethanolamine (N-acyl-PE). At this point, the N-acyl-PE molecule may function as a membrane-associated signaling or structural lipid. However, it can also be routed back into central metabolism. Glycerophosphoryl diester phosphodiesterase hydrolyzes the compound to yield 1-acyl-sn-glycerol 3-phosphate, ethanolamine, and a proton. The liberated ethanolamine is further catabolized by ethanolamine ammonia-lyase, which converts it into acetaldehyde and ammonia. Acetaldehyde is then oxidized by acetaldehyde dehydrogenase in the presence of NAD⁺ and Coenzyme A to form acetyl-CoA, a core metabolic intermediate that feeds directly into the TCA cycle or glycolysis via the acetyl-CoA.

Pathway: 2-Acyl-sn-glycero-3-phosphoglycerol (n-C12:0) metabolism (SMP0682508)